uncultured (asaldivar93/cobra): Reactions with no subsystem (part 1 of 6)
Organism: an organism or community that the file does not name
1196 reactions and 2689 genes.

1. _5_FORMYL_THF_CYCLO_LIGASE_RXN_uned
   ATP + 5-Formyltetrahydrofolate → 5,10-Methenyltetrahydrofolate + ADP + Phosphate  (cytosol)
   Genes: YER183C or AT5G13050 or G-7102 or EG11158

2. _METHYLENETHFDEHYDROG_NADP_RXN_uned
   5,10-Methylenetetrahydrofolate + NADP+ ⇌ 5,10-Methenyltetrahydrofolate + NADPH  (cytosol)
   Genes: G-12417 or G-161 or G-3001 or G-3106 or G-6721 or HS02138 or G-55159 or EG10328

3. _METHENYLTHFCYCLOHYDRO_RXN_uned
   5,10-Methenyltetrahydrofolate + H2O ⇌ 10-Formyltetrahydrofolate + PROTON cy  (cytosol)
   Genes: G-12417 or G-161 or G-3003 or G-3106 or G-6721 or HS02138 or G-55159 or HS00858 or EG10328

4. _GART_RXN_uned
   N1-(5-Phospho-D-ribosyl)glycinamide + 10-Formyltetrahydrofolate ⇌ N2-Formyl-N1-(5-phospho-D-ribosyl)glycinamide + PROTON cy + 5,6,7,8-Tetrahydrofolate  (cytosol)
   Genes: YDR408C or HS08358 or EG10799

5. _FGAMSYN_RXN_uned
   ATP + N2-Formyl-N1-(5-phospho-D-ribosyl)glycinamide + L-Glutamine + H2O ⇌ PROTON cy + L-Glutamate + ADP + Phosphate + Phosphoribosylformylglycineamidine  (cytosol)
   Genes: YGR061C or HS11329 or EG10797

6. _AIRS_RXN_uned
   ATP + Phosphoribosylformylglycineamidine ⇌ PROTON cy + ADP + Phosphate + 5-Aminoimidazole ribonucleotide  (cytosol)
   Genes: YGL234W or HS08358 or EG10798

7. _RXN0_742_uned
   5-Aminoimidazole ribonucleotide + ATP + Bicarbonate → 2 PROTON cy + 5-phosphoribosyl-5-carboxyaminoimidazole + ADP + Phosphate  (cytosol)
   Genes: EG10796

8. _RXN0_743_uned
   5-phosphoribosyl-5-carboxyaminoimidazole → 5-amino-1-(5-phospho-D-ribosyl)imidazole-4-carboxylate  (cytosol)
   Genes: EG10793

9. _SAICARSYN_RXN_uned
   ATP + 5-amino-1-(5-phospho-D-ribosyl)imidazole-4-carboxylate + 1-deoxy-1-(N6-lysino)-D-fructose → PROTON cy + ADP + Phosphate + (S)-2-[5-Amino-1-(5-phospho-D-ribosyl)imidazole-4-carboxamido]succinate  (cytosol)
   Genes: YAR015W or HS05155 or EG10791

10. _15120_RXN_uned
   5,10-Methylenetetrahydrofolate + PROTON cy + NADH ⇌ 5-Methyltetrahydrofolate + NAD+  (cytosol)
   Genes: AT3G59970 or AT2G44160 or G-34525 or G-34526 or G-34527 or G-34524 or G-34521 or G-34520 or EG10585

11. _HOMOCYSMETB12_RXN_uned
   5-Methyltetrahydrofolate + L-Homocysteine → L-Methionine + 5,6,7,8-Tetrahydrofolate  (cytosol)
   Genes: G-80661 or G-80662 or G-80663 or G-7001 or G18NG-11090 or HS04076 or G-58242 or EG10587

12. _RXN0_1342_uned
   (S)-S-adenosyl-L-methionine + a 7-aminomethyl-7-deazaguanine at position 34 of a tRNA containing GUN anticodon ⇌ an epoxyqueuosine at position 34 of a tRNA containing GUN anticodon + Adenine + L-Methionine + PROTON cy  (cytosol)
   Genes: G12WB-2964 or EG10812

13. _ADENPHOSPHOR_RXN_uned
   Adenine + Alpha-D-Ribose 1-phosphate ⇌ Adenosine + Phosphate  (cytosol)
   Genes: G-44359 or EG10222 or EG12159

14. _ADENODEAMIN_RXN_uned
   Adenosine + H2O + PROTON cy → Inosine + Ammonia  (cytosol)
   Genes: HS02191 or EG10030

15. _INOPHOSPHOR_RXN_uned
   Inosine + Phosphate ⇌ Hypoxanthine + Alpha-D-Ribose 1-phosphate  (cytosol)
   Genes: HS02151 or G85 or EG10222 or EG12159

16. _HYPOXANPRIBOSYLTRAN_RXN_uned
   Hypoxanthine + 5-Phospho-alpha-D-ribose 1-diphosphate → IMP + Diphosphate  (cytosol)
   Genes: HS09275 or AT1G71750 or G-12186 or YDR399W or EG20098 or EG10414

17. _IMP_DEHYDROG_RXN_uned
   IMP + H2O + NAD+ ⇌ (9-D-Ribosylxanthine)-5'-phosphate + NADH + PROTON cy  (cytosol)
   Genes: IMPDH or HS02896 or HS11242 or EG10421

18. _DIHYDROFOLATEREDUCT_RXN_uned
   7,8-Dihydrofolate + NADPH + PROTON cy → 5,6,7,8-Tetrahydrofolate + NADP+  (cytosol)
   Genes: G-215 or G-7081 or G-15526 or HS17108 or HS09699 or G6862 or EG10326

19. _GLYOHMETRANS_RXN_uned
   Glycine + 5,10-Methylenetetrahydrofolate + H2O ⇌ L-Serine + 5,6,7,8-Tetrahydrofolate  (cytosol)
   Genes: G-162 or G-3267 or G-3321 or G-6541 or YBR263W or YLR058C or AT4G37930 or HS00049 or HS01069 or EG10408

20. _SERINE__GLYOXYLATE_AMINOTRANSFERASE_RXN_uned
   Glyoxylate + L-Serine ⇌ Hydroxypyruvate + Glycine  (cytosol)
   Genes: G-3301 or G-3286

21. _GCVMULTI_RXN_uned
   Glycine + NAD+ + 5,6,7,8-Tetrahydrofolate → Ammonia + CO2 + 5,10-Methylenetetrahydrofolate + NADH  (cytosol)
   Genes: EG10543 or EG11810 or EG10371 or EG11442 or G-9891 or G-9892 or G-9893 or G-9894 or AT2G35370 or AT2G35120 or HS06771 or HS07223 or HS00622 or HS01727 Closed in the default model.

22. _THYMIDYLATESYN_RXN_uned
   DUMP + 5,10-Methylenetetrahydrofolate → 7,8-Dihydrofolate + DTMP  (cytosol)
   Genes: G-15526 or G-7081 or G-11142 or G185E-7013 or HS11096 or EG11002

23. _DIHYDROFOLATESYNTH_RXN_uned
   L-Glutamate + 4-{[(2-amino-4-oxo-3,4,7,8-tetrahydropteridin-6-yl)methyl]amino}benzoate + ATP ⇌ PROTON cy + 7,8-Dihydrofolate + Phosphate + ADP  (cytosol)
   Genes: AT5G41480 or HS06237 or EG10327

24. _41168_RXN_uned
   PROTON cy + (2R,3E)-5-oxopent-3-ene-1,2,5-tricarboxylate → (3Z)-6-oxohept-3-enedioate + CO2  (cytosol)
   Genes: G-1961

25. _HYDROXYHEPTA_DIENEDIOATE_HYDROXY_RXN_uned
   (3Z)-6-oxohept-3-enedioate + H2O ⇌ (4S)-4-hydroxy-2-oxoheptanedioate  (cytosol)
   Genes: G-2006

26. _4_HYDROXY_2_KETOPIMELATE_LYSIS_RXN_uned
   (4S)-4-hydroxy-2-oxoheptanedioate ⇌ Succinic semialdehyde + Pyruvate  (cytosol)
   Genes: G-2007

27. _DIHYDRODIPICSYN_RXN_uned
   Pyruvate + L-Aspartate 4-semialdehyde → (2S,4S)-4-hydroxy-2,3,4,5-tetrahydrodipicolinate(2-) + H2O + PROTON cy  (cytosol)
   Genes: G-4942 or G-5065 or GM-DAPA or BSU16770 or EG10205

28. _RXN_14014_uned
   (2S,4S)-4-hydroxy-2,3,4,5-tetrahydrodipicolinate(2-) + NADH + PROTON cy → (2S)-2,3,4,5-tetrahydropyridine-2,6-dicarboxylate + NAD+ + H2O  (cytosol)
   Genes: G-5068 or G-4943 or G185E-7022 or EG10206

29. _TETHYDPICSUCC_RXN_uned
   H2O + (2S)-2,3,4,5-tetrahydropyridine-2,6-dicarboxylate + Succinyl-CoA → N-Succinyl-2-L-amino-6-oxoheptanedioate + CoA  (cytosol)
   Genes: EG10207

30. _SUCCINYLDIAMINOPIMTRANS_RXN_uned
   L-Glutamate + N-Succinyl-2-L-amino-6-oxoheptanedioate → 2-Oxoglutarate + N-Succinyl-LL-2,6-diaminoheptanedioate  (cytosol)
   Genes: G-5001 or EG10946 or EG10066

31. _ACETYLORNTRANSAM_RXN_uned
   L-Glutamate + N-Acetyl-L-glutamate 5-semialdehyde ⇌ N2-Acetyl-L-ornithine + 2-Oxoglutarate  (cytosol)
   Genes: G-292 or YOL140W or G-8985 or EG10361 or G6944 or EG10066

32. _ISOCITDEH_RXN_uned
   (+)-threo-isocitric acid + NADP+ ⇌ 2-Oxoglutarate + CO2 + NADPH  (cytosol)
   Genes: EG10489 or G-9207 or G-12551 or AT1G65930 or G-10013 or G185E-7615 or HP0027 or YLR174W or HS06502 or HS00021

33. _HISTAMINOTRANS_RXN_uned
   3-(Imidazol-4-yl)-2-oxopropyl phosphate + L-Glutamate ⇌ L-Histidinol phosphate + 2-Oxoglutarate  (cytosol)
   Genes: G-212 or G-276 or EG10446

34. _BRANCHED_CHAINAMINOTRANSFERILEU_RXN_uned
   L-Glutamate + (S)-3-Methyl-2-oxopentanoate ⇌ L-Isoleucine + 2-Oxoglutarate  (cytosol)
   Genes: G-9096 or YHR208W or G-9241 or G-9245 or EG10497

35. _BRANCHED_CHAINAMINOTRANSFERLEU_RXN_uned
   L-Leucine + 2-Oxoglutarate ⇌ L-Glutamate + 4-Methyl-2-oxopentanoate  (cytosol)
   Genes: G-9096 or YHR208W or G-9241 or EG11040 or EG10497

36. _2KETO_4METHYL_PENTANOATE_DEHYDROG_RXN_uned
   4-Methyl-2-oxopentanoate + CoA + NAD+ ⇌ Isovaleryl-CoA + CO2 + NADH  (cytosol)
   Genes: HS11696 or HS11695 or HS11697 or G-9089 or G-9088 or G-9091 or G-9092 or HS01727

37. _RXN0_2301_uned
   Isovaleryl-CoA + ETF-Oxidized + PROTON cy ⇌ 3-Methylbut-2-enoyl-CoA + ETF-Reduced  (cytosol)
   Genes: G-12368 or G-9098 or EG11811

38. _METHYLCROTONYL_COA_CARBOXYLASE_RXN_uned
   3-Methylbut-2-enoyl-CoA + Bicarbonate + ATP ⇌ 3-Methylglutaconyl-CoA + ADP + Phosphate + PROTON cy  (cytosol)
   Genes: HS01269 or HS05575 or G-12380 or G-12381

39. _PEPDEPHOS_RXN_uned
   PROTON cy + Phosphoenolpyruvate + ADP → Pyruvate + ATP  (cytosol)
   Genes: G-3769 or G-3768 or G-9182 or G-9933 or G-9971 or HS07088 or HS00906 or SYNPCC7942_0098 or EG10804 or EG10803

40. _DLACTDEHYDROGNAD_RXN_uned
   Pyruvate + NADH + PROTON cy → D-Lactate + NAD+  (cytosol)
   Genes: G-6662 or G-9945 or G-11851 or GIO2-1460 or G592

41. _PYRUVFORMLY_RXN_uned
   Pyruvate + CoA → Formate + Acetyl-CoA  (cytosol)
   Genes: G-9371 or G-9974 or G-15453 or EG10701 or G7627

42. _N_ACETYLTRANSFER_RXN_uned
   L-Glutamate + Acetyl-CoA → PROTON cy + N-Acetyl-L-glutamate + CoA  (cytosol)
   Genes: G-289 or YJL071W or G18NG-12357 or YMR062C or EG10063

43. _ACETYLGLUTKIN_RXN_uned
   N-Acetyl-L-glutamate + ATP ⇌ N-Acetyl-L-glutamyl 5-phosphate + ADP  (cytosol)
   Genes: G-290 or YER069W or EG10064

44. _N_ACETYLGLUTPREDUCT_RXN_uned
   PROTON cy + N-Acetyl-L-glutamyl 5-phosphate + NADPH ⇌ N-Acetyl-L-glutamate 5-semialdehyde + NADP+ + Phosphate  (cytosol)
   Genes: G-291 or YER069W or EG10065

45. _GAPOXNPHOSPHN_RXN_uned
   Glyceraldehyde 3-phosphate + Phosphate + NAD+ ⇌ PROTON cy + 3-Phospho-D-glyceroyl phosphate + NADH  (cytosol)
   Genes: G-222 or G-200 or G-6981 or G-9865 or AT3G26650 or G-125 or G-9973 or G-10014 or G-14646 or HS03433 or HS02793 or EG10367

46. _PHOSGLYPHOS_RXN_uned
   3-Phospho-D-glyceroyl phosphate + ADP ⇌ 3-Phospho-D-glycerate + ATP  (cytosol)
   Genes: G-399 or G-221 or G-201 or G-17677 or G-126 or G-10015 or HS10215 or HS02359 or EG10703

47. _3PGAREARR_RXN_uned
   3-Phospho-D-glycerate ⇌ D-Glycerate 2-phosphate  (cytosol)
   Genes: G-202 or G-3786 or G-3787 or G-9857 or G-11105 or G-11106 or SYNPCC7942_0485 or EG12296

48. _RXN_15513_uned
   3-Phospho-D-glycerate ⇌ D-Glycerate 2-phosphate  (cytosol)
   Genes: EG11699 or YKL152C or HS09121 or HS10286 or HS10491 or G-3784

49. _2PGADEHYDRAT_RXN_uned
   D-Glycerate 2-phosphate ⇌ Phosphoenolpyruvate + H2O  (cytosol)
   Genes: G-223 or G-203 or G-3282 or G-9181 or AT2G36530 or G-9856 or G-128 or G-9979 or G-11103 or HS01152 or HS10646 or HS03116 or YHR174W or SYNPCC7942_0639 or EG10258

50. _PEPCARBOX_RXN_uned
   Phosphoenolpyruvate + Bicarbonate → Phosphate + Oxaloacetate  (cytosol)
   Genes: G-41 or G-2883 or G-11098 or AT3G14940 or EG10756

51. _MALATE_DEH_RXN_uned
   Oxaloacetate + NADH + PROTON cy ⇌ L-Malate + NAD+  (cytosol)
   Genes: G-3283 or G185E-5411 or G-9929 or HS07366 or AT5G09660 or AT1G53240 or AT2G22780 or G-15177 or G-15187 or AT3G47520 or HS00361 or G-17775 or EG10576

52. _FUMHYDR_RXN_uned
   L-Malate ⇌ Fumarate + H2O  (cytosol)
   Genes: HP1325 or G185E-5263 or HS01735 or AT5G50950 or G-17782 or EG10357 or EG10356 or EG11162 or G6903 or EG10358

53. _AICARSYN_RXN_uned
   (S)-2-[5-Amino-1-(5-phospho-D-ribosyl)imidazole-4-carboxamido]succinate ⇌ Fumarate + 5-Amino-1-(5-Phospho-D-ribosyl)imidazole-4-carboxamide  (cytosol)
   Genes: YLR359W or HS02059 or G-34506 or EG11314

54. _AICARTRANSFORM_RXN_uned
   5-Amino-1-(5-Phospho-D-ribosyl)imidazole-4-carboxamide + 10-Formyltetrahydrofolate ⇌ 5-Formamido-1-(5-phospho-D-ribosyl)imidazole-4-carboxamide + 5,6,7,8-Tetrahydrofolate  (cytosol)
   Genes: YMR120C or YLR028C or HS06490 or EG10795

55. _IMPCYCLOHYDROLASE_RXN_uned
   5-Formamido-1-(5-phospho-D-ribosyl)imidazole-4-carboxamide → IMP + H2O  (cytosol)
   Genes: G-11183 or YMR120C or YLR028C or HS06490 or EG10795

56. _ADENYLOSUCCINATE_SYNTHASE_RXN_uned
   1-deoxy-1-(N6-lysino)-D-fructose + IMP + GTP → 2 PROTON cy + N6-(1,2-Dicarboxyethyl)-AMP + Phosphate + GDP  (cytosol)
   Genes: YNL220W or AT3G57610 or EG10790

57. _AMPSYN_RXN_uned
   N6-(1,2-Dicarboxyethyl)-AMP → Fumarate + AMP  (cytosol)
   Genes: YLR359W or HS02059 or G-34506 or EG11314

58. _ASPARTASE_RXN_uned
   Ammonia + Fumarate → 1-deoxy-1-(N6-lysino)-D-fructose  (cytosol)
   Genes: EG10095

59. _ARGSUCCINSYN_RXN_uned
   1-deoxy-1-(N6-lysino)-D-fructose + L-Citrulline + ATP → PROTON cy + N(omega)-(L-Arginino)succinate + Diphosphate + AMP  (cytosol)
   Genes: G-294 or YOL058W or HS05425

60. _ARGSUCCINLYA_RXN_uned
   N(omega)-(L-Arginino)succinate → L-Arginine + Fumarate  (cytosol)
   Genes: G-295 or YHR018C or HS10034 or EG11223

61. _ARGINASE_RXN_uned
   H2O + L-Arginine → Urea + Ornithine  (cytosol)
   Genes: G-288 or HS04231 or HS01388 or YPL111W or G-9005 or AT4G08900 or G-11434 or G-11435

62. _ORNCARBAMTRANSFER_RXN_uned
   Ornithine + Carbamoyl phosphate ⇌ PROTON cy + L-Citrulline + Phosphate  (cytosol)
   Genes: G-293 or G-185 or G-149 or YJL088W or HS00516 or AT1G75330 or G-17817 or EG10067 or EG10069

63. _PHOSPHORIBULOKINASE_RXN_uned
   D-Ribulose 5-phosphate + ATP ⇌ PROTON cy + D-Ribulose 1,5-bisphosphate + ADP  (cytosol)
   Genes: G-396 or AT1G32060

64. _RIBULOSE_BISPHOSPHATE_CARBOXYLASE_RXN_uned
   CO2 + D-Ribulose 1,5-bisphosphate + H2O → 2 3-Phospho-D-glycerate + 2 PROTON cy  (cytosol)
   Genes: G-526 or G-527 or G-10107 or G-10114 or AT5G38430 or AT1G67090 or AT5G38410 or ATCG00490 or AT5G38420 Closed in the default model.

65. _PGLYCDEHYDROG_RXN_uned
   3-Phospho-D-glycerate + NAD+ ⇌ PROTON cy + 3-Phosphohydroxypyruvate + NADH  (cytosol)
   Genes: G-7941 or AT1G17745 or HS01776 or G-58360 or EG10944

66. _PSERTRANSAM_RXN_uned
   L-Glutamate + 3-Phosphohydroxypyruvate ⇌ O-Phospho-L-serine + 2-Oxoglutarate  (cytosol)
   Genes: G-7964 or AT4G35630 or G-12236 or G-12235 or HS05946 or G-58361 or EG10946

67. _RXN_7774_uned
   PROTON cy + 2-Oxoglutarate → Succinic semialdehyde + CO2  (cytosol)
   Genes: G-10533 or G-14847

68. _SUCCSEMIALDDEHYDROG_RXN_uned
   Succinic semialdehyde + NADP+ + H2O → Succinate + NADPH + 2 PROTON cy  (cytosol)
   Genes: G185E-4354 or G-12089 or G-14848 or G-14940 or EG11329

69. _12113_RXN_uned
   3-Phospho-D-glyceroyl phosphate + NADPH + PROTON cy → Glyceraldehyde 3-phosphate + Phosphate + NADP+  (cytosol)
   Genes: AT3G26650

70. _TRIOSEPISOMERIZATION_RXN_uned
   Dihydroxyacetone phosphate ⇌ Glyceraldehyde 3-phosphate  (cytosol)
   Genes: G-401 or G-221 or G-199 or G-9174 or AT3G55440 or G-9939 or G-9940 or G-11104 or G-11158 or HS03441 or EG11015

71. _F16ALDOLASE_RXN_uned
   1,6-di-O-phosphono-beta-D-fructofuranose ⇌ Dihydroxyacetone phosphate + Glyceraldehyde 3-phosphate  (cytosol)
   Genes: G-402 or G-403 or G-198 or G-9173 or G-17679 or G-17678 or G-9937 or G-11159 or G-11161 or HS03200 or HS07647 or HS06234 or EG10282 or G7129

72. _SEDOBISALDOL_RXN_uned
   Dihydroxyacetone phosphate + D-Erythrose 4-phosphate ⇌ Sedoheptulose 1,7-bisphosphate  (cytosol)
   Genes: G-402 or G-403 or EG10282

73. _SEDOHEPTULOSE_BISPHOSPHATASE_RXN_uned
   H2O + Sedoheptulose 1,7-bisphosphate → Sedoheptulose 7-phosphate + Phosphate  (cytosol)
   Genes: G-11888

74. _1TRANSKETO_RXN_uned
   Sedoheptulose 7-phosphate + Glyceraldehyde 3-phosphate ⇌ D-Ribose 5-phosphate + D-Xylulose 5-phosphate  (cytosol)
   Genes: G-404 or G-165 or EG12100 or EG11427

75. _RIB5PISOM_RXN_uned
   D-Ribose 5-phosphate ⇌ D-Ribulose 5-phosphate  (cytosol)
   Genes: G-395 or EG11827 or EG11443

76. _RIBULP3EPIM_RXN_uned
   D-Xylulose 5-phosphate ⇌ D-Ribulose 5-phosphate  (cytosol)
   Genes: G-394 or G-164 or G-7583 or M004

77. _DARAB5PISOM_RXN_uned
   D-Ribulose 5-phosphate ⇌ D-Arabinose 5-phosphate  (cytosol)
   Genes: AT3G54690 or EG10973 or G7662

78. _RXN_16804_uned
   D-Arabinose 5-phosphate ⇌ 5-O-phosphonato-D-arabinofuranose  (cytosol)

79. _KDO_8PSYNTH_RXN_uned
   5-O-phosphonato-D-arabinofuranose + H2O + Phosphoenolpyruvate → 3-deoxy-8-O-phosphono-alpha-D-manno-oct-2-ulopyranosonic acid + Phosphate  (cytosol)
   Genes: AT1G79500 or EG10518

80. _KDO_8PPHOSPHAT_RXN_uned
   3-deoxy-8-O-phosphono-alpha-D-manno-oct-2-ulopyranosonic acid + H2O → 3-Deoxy-D-manno-2-octulosonate + Phosphate  (cytosol)
   Genes: GCQ7-3299

81. _CPM_KDOSYNTH_RXN_uned
   3-Deoxy-D-manno-2-octulosonate + CTP ⇌ CMP-3-deoxy-alpha-D-manno-octulosonic acid + Diphosphate  (cytosol)
   Genes: G-9254 or EG10519

82. _KDOTRANS2_RXN_uned
   CMP-3-deoxy-alpha-D-manno-octulosonic acid + KDO-lipid IV(A) ⇌ KDO(2)-lipid IV(A) + CMP + PROTON cy  (cytosol)
   Genes: G-11884 or G-11886 or EG10520

83. _MUCONATE_CYCLOISOMERASE_RXN_uned
   PROTON cy + Cis,cis-Muconate ⇌ (+)-Muconolactone  (cytosol)
   Genes: G-2486 or G-11013 or G-11206

84. _MUCONOLACTONE_DELTA_ISOMERASE_RXN_uned
   (+)-Muconolactone → 5-Oxo-4,5-dihydrofuran-2-acetate  (cytosol)
   Genes: G-2487 or G-11207 or G-11218

85. _3_OXOADIPATE_ENOL_LACTONASE_RXN_uned
   H2O + 5-Oxo-4,5-dihydrofuran-2-acetate → PROTON cy + 3-Oxoadipate  (cytosol)
   Genes: G-2289

86. _3_OXOADIPATE_COA_TRANSFERASE_RXN_uned
   Succinyl-CoA + 3-Oxoadipate → Succinate + 3-Oxoadipyl-CoA  (cytosol)
   Genes: G-2291 or G-2290

87. _RXN_3641_uned
   3-Oxoadipyl-CoA + CoA ⇌ Succinyl-CoA + Acetyl-CoA  (cytosol)
   Genes: G-2292 or G-9823 or G-12263 or G6718

88. _CITSYN_RXN_uned
   Acetyl-CoA + H2O + Oxaloacetate → Citrate + CoA + PROTON cy  (cytosol)
   Genes: HP0026 or G185E-5050 or HS00768 or G-12149 or AT2G44350 or G-12552 or G-15977 or YPR001W or EG10402

89. _ACONITATEDEHYDR_RXN_uned
   Citrate ⇌ Cis-Aconitate + H2O  (cytosol)
   Genes: G185E-5659 or G-10385 or G-10384 or G-12154 or AT4G35830 or HS02077 or HS04597 or YLR304C or EG12316 or EG11325

90. _ACONITATEHYDR_RXN_uned
   Cis-Aconitate + H2O ⇌ (+)-threo-isocitric acid  (cytosol)
   Genes: G185E-5659 or AT4G35830 or HS04597 or HS02077 or YLR304C or EG12316 or EG11325

91. _ISOCIT_CLEAV_RXN_uned
   (+)-threo-isocitric acid ⇌ Glyoxylate + Succinate  (cytosol)
   Genes: AT3G21720 or G185E-4594 or EG10022

92. _MALSYN_RXN_uned
   Acetyl-CoA + H2O + Glyoxylate → PROTON cy + L-Malate + CoA  (cytosol)
   Genes: G185E-6032 or AT5G03860 or YNL117W or YIR031C or G-16070 or HS04862 or EG20080 or EG10023

93. _11139_RXN_uned
   L-Malate + NAD+ → Pyruvate + CO2 + NADH  (cytosol)
   Genes: EG10948 or G-44091 or G-17799 or YKL029C

94. _PEPSYNTH_RXN_uned
   H2O + Pyruvate + ATP ⇌ 2 PROTON cy + Phosphate + Phosphoenolpyruvate + AMP  (cytosol)
   Genes: G-58335 or EG10759

95. _25119_RXN_uned
   Shikimate 5-phosphate + Phosphoenolpyruvate ⇌ 5-O-(1-Carboxyvinyl)-3-phosphoshikimate + Phosphate  (cytosol)
   Genes: G-284 or YDR127W or EG10073

96. _CHORISMATE_SYNTHASE_RXN_uned
   5-O-(1-Carboxyvinyl)-3-phosphoshikimate → Phosphate + Chorismate  (cytosol)
   Genes: G-285 or EG10075

97. _ANTHRANSYN_RXN_uned
   Chorismate + L-Glutamine → PROTON cy + Anthranilate + L-Glutamate + Pyruvate  (cytosol)
   Genes: G-239 or G-238 or G-2664 or G-2663 or G-10719 or G-12314 or G-12315 or G-12316 or G-12317 or EG11027 or EG11028

98. _PRTRANS_RXN_uned
   Anthranilate + 5-Phospho-alpha-D-ribose 1-diphosphate → N-(5-Phospho-D-ribosyl)anthranilate + Diphosphate  (cytosol)
   Genes: G-239 or EG11027

99. _PRAISOM_RXN_uned
   N-(5-Phospho-D-ribosyl)anthranilate ⇌ 1-(2-Carboxyphenylamino)-1-deoxy-D-ribulose 5-phosphate  (cytosol)
   Genes: G-231 or G-34499 or EG11026

100. _IGPSYN_RXN_uned
   PROTON cy + 1-(2-Carboxyphenylamino)-1-deoxy-D-ribulose 5-phosphate → C'-(3-Indolyl)-glycerol 3-phosphate + CO2 + H2O  (cytosol)
   Genes: G-232 or G-2641 or G-2662 or EG11026

101. _RXN0_2381_uned
   C'-(3-Indolyl)-glycerol 3-phosphate ⇌ Indole + Glyceraldehyde 3-phosphate  (cytosol)
   Genes: G-233 or G-2621 or G-7842 or G-7841 or EG11024

102. _2TRANSKETO_RXN_uned
   Beta-D-Fructose 6-phosphate + Glyceraldehyde 3-phosphate ⇌ D-Erythrose 4-phosphate + D-Xylulose 5-phosphate  (cytosol)
   Genes: G-404 or G-165 or EG12100 or EG11427

103. _TRANSALDOL_RXN_uned
   Sedoheptulose 7-phosphate + Glyceraldehyde 3-phosphate ⇌ Beta-D-Fructose 6-phosphate + D-Erythrose 4-phosphate  (cytosol)
   Genes: EG11556

104. _ERYTH4PDEHYDROG_RXN_uned
   D-Erythrose 4-phosphate + NAD+ + H2O → 4-Phospho-D-erythronate + NADH + 2 PROTON cy  (cytosol)
   Genes: EG10368

105. _ERYTHRON4PDEHYDROG_RXN_uned
   4-Phospho-D-erythronate + NAD+ ⇌ PROTON cy + 2-Oxo-3-hydroxy-4-phosphobutanoate + NADH  (cytosol)
   Genes: G0-9461

106. _PSERTRANSAMPYR_RXN_uned
   2-Oxo-3-hydroxy-4-phosphobutanoate + L-Glutamate ⇌ O-Phospho-4-hydroxy-L-threonine + 2-Oxoglutarate  (cytosol)
   Genes: HS05946 or EG10946

107. _2_OXOGLUTARATE_SYNTHASE_RXN_uned
   CO2 + PROTON cy + 2 Reduced ferredoxin + Succinyl-CoA ⇌ 2-Oxoglutarate + CoA + 2 Oxidized ferredoxin  (cytosol)
   Genes: HP0591 or HP0590 or HP0589 or HP0588 or G-9205 or G-9204 or G-9742 or G-9741 or G-9740 or G-9739 or G185E-6687 or G185E-6686 or G-9244

108. _GABATRANSAM_RXN_uned
   4-Aminobutanoate + 2-Oxoglutarate ⇌ Succinic semialdehyde + L-Glutamate  (cytosol)
   Genes: G-8992 or HS02477 or YGR019W or G-11472 or G6646 or EG10361

109. _GLUTAMATE_N_ACETYLTRANSFERASE_RXN_uned
   L-Glutamate + N2-Acetyl-L-ornithine → N-Acetyl-L-glutamate + Ornithine  (cytosol)
   Genes: G-289 or YMR062C

110. _ACETYLORNDEACET_RXN_uned
   N2-Acetyl-L-ornithine + H2O ⇌ Ornithine + Acetate  (cytosol)
   Genes: G-298 or EG11286

111. _ACETATEKIN_RXN_uned
   ADP + Acetyl phosphate ⇌ ATP + Acetate  (cytosol)
   Genes: G-103 or G-383 or G-229 or G-154 or G-10260 or GIO2-1257 or STM2468 or STM2469 or G-58764 or EG11809 or EG10027

112. _R11_RXN_uned
   Butanoyl-CoA + Acetate → 1-butanoate + Acetyl-CoA  (cytosol)
   Genes: G-10261

113. _ACETALD_DEHYDROG_RXN_uned
   Acetyl-CoA + NADH + PROTON cy ⇌ Acetaldehyde + CoA + NAD+  (cytosol)
   Genes: G-80416 or G-101 or G-521 or G-8866 or G-9793 or GIO2-535 or STM2463 or EG10031 or M014 or G7285

114. _ALCOHOL_DEHYDROG_RXN_uned
   Acetaldehyde + NADH + PROTON cy ⇌ Ethanol + NAD+  (cytosol)
   Genes: HS08983 or G-8608 or G-9977 or G-11534 or G-11535 or G-11540 or G-101 or G-14976 or GIO2-535 or YOL086C or YMR303C or YMR083W or YBR145W or G18NG-9876 or STM2461 or EG10031 or G6775

115. _R141_RXN_uned
   Acetylen + H2O ⇌ Acetaldehyde  (cytosol)
   Genes: G-10130

116. _RXN0_5507_uned
   (2R,3S)-3-(2-amino-4-oxo-3,4,7,8-tetrahydropteridin-6-yl)-2,3-dihydroxypropyl tetrahydrogen triphosphate + H2O ⇌ Acetaldehyde + 6-carboxy-5,6,7,8-tetrahydropterin + Inorganic triphosphate + 2 PROTON cy  (cytosol)
   Genes: BSU13730 or G7431

117. _DEOXYRIBOSE_P_ALD_RXN_uned
   2-Deoxy-D-ribose 5-phosphate ⇌ Glyceraldehyde 3-phosphate + Acetaldehyde  (cytosol)
   Genes: G-80403 or EG10221

118. _RXN_21316_uned
   5-deoxyribulose 1-phosphate ⇌ Dihydroxyacetone phosphate + Acetaldehyde  (cytosol)
   Genes: G-80669 or G-80668

119. _GLYC3PDEHYDROGBIOSYN_RXN_uned
   Dihydroxyacetone phosphate + NADH + PROTON cy ⇌ Glycerol 3-phosphate + NAD+  (cytosol)
   Genes: G-14980 or G-55147 or EG20091

120. _RXN_1381_uned
   Acyl-CoA + Glycerol 3-phosphate ⇌ 1 Acyl sn glycerol 3 phosphate + CoA  (cytosol)
   Genes: YKR067W or G3O-4104 or AT5G60620 or HS04350 or EG10740

121. _RXN_1623_uned
   Acyl-CoA + 1 Acyl sn glycerol 3 phosphate ⇌ a 1,2-diacyl-sn-glycerol 3-phosphate + CoA  (cytosol)
   Genes: LAT1 or G-9398 or HS00452 or HS09762 or HS09990 or HS08470 or HS08034 or YDL052C or EG11377

122. _CDPDIGLYSYN_RXN_uned
   CTP + a 1,2-diacyl-sn-glycerol 3-phosphate + PROTON cy ⇌ CDP-diacylglycerol(2-) + Diphosphate  (cytosol)
   Genes: AT1G62430 or AT5G04490 or HS08895 or HS02232 or G-44706 or EG10139

123. _PHOSPHAGLYPSYN_RXN_uned
   CDP-diacylglycerol(2-) + Glycerol 3-phosphate ⇌ CMP + Phosphatidylglycerophosphate (Ecoli) + PROTON cy  (cytosol)
   Genes: AT2G39290 or AT3G55030 or HS01560 or G-44705 or EG10706

124. _PGPPHOSPHA_RXN_uned
   Phosphatidylglycerophosphate (Ecoli) + H2O ⇌ 1,2-diacyl-sn-glycero-3-phospho-(1'-sn-glycerol) + Phosphate  (cytosol)
   Genes: G-44708 or EG10705 or EG11371 or EG10704

125. _RXN0_7012_uned
   1,2-diacyl-sn-glycero-3-phospho-(1'-sn-glycerol) + L-1-PHOSPHATIDYL-ETHANOLAMINE ⇌ Cardiolipin + Ethanolamine  (cytosol)
   Genes: G6551

126. _BM_Phospholipids_uned
   8e-06 Phosphatidylserine + 0.000107006 L-1-PHOSPHATIDYL-ETHANOLAMINE + 3.5e-06 16:1 + 1.1e-05 Cardiolipin + 3.46667e-05 1,2-diacyl-sn-glycero-3-phospho-(1'-sn-glycerol) → Phospholipids  (cytosol)

127. _BIOMASS_uned
   0.73224 Amino_Acids + 0.73224 FAME + 0.73224 Phospholipids + 0.73224 Intracellular_Metabolites + 0.73224 Cofactors + 0.73224 Peptidoglycan + 0.73224 RNA + 0.73224 DNA + 0.73224 Ectoine + 0.73224 Carbohydrates + 0.0063 ATP + 0.0063 H2O + 0.001 NADPH + 0.002 NADH → biomass + 0.0063 ADP + 0.0063 Phosphate + 0.00772769 PROTON cy + 0.001 NADP+ + 0.002 NAD+  (cytosol)

128. _P_PANTOCYSDECARB_RXN_uned
   PROTON cy + N-((R)-4-Phosphopantothenoyl)-L-cysteine → (2R)-2-Hydroxy-N-(3-((2-mercaptoethyl)amino)-3-oxopropyl)-3,3-dimethyl-4-(phosphonooxy)butanamide + CO2  (cytosol)
   Genes: AT3G18030 or YKR072C or YOR054C or YKL088W or HS13735 or EG10004

129. _PANTEPADENYLYLTRAN_RXN_uned
   PROTON cy + (2R)-2-Hydroxy-N-(3-((2-mercaptoethyl)amino)-3-oxopropyl)-3,3-dimethyl-4-(phosphonooxy)butanamide + ATP → Dephospho-CoA + Diphosphate  (cytosol)
   Genes: AT2G18250 or YGR277C or HS00931 or EG11190

130. _DEPHOSPHOCOAKIN_RXN_uned
   Dephospho-CoA + ATP → PROTON cy + CoA + ADP  (cytosol)
   Genes: AT2G27490 or YDR196C or HS00931 or EG12312

131. _ASPARTATE_SEMIALDEHYDE_DEHYDROGENASE_RXN_uned
   4-Phospho-L-aspartate + NADPH + PROTON cy ⇌ L-Aspartate 4-semialdehyde + Phosphate + NADP+  (cytosol)
   Genes: G-55013 or G-5064 or AT1G14810 or G-12137 or G-58241 or EG10088

132. _R101_RXN_uned
   L-Aspartate 4-semialdehyde + L-Glutamate → L-2,4-Diaminobutanoate + 2-Oxoglutarate  (cytosol)
   Genes: G-130 or G-18 or G-11721 or G-11911 or G-12135 or G-58273

133. _RXN_7751_uned
   (2S,3S)-2-amino-3-methylbutanedioate + 2-Oxoglutarate ⇌ L-Glutamate + (2S)-2-methyl-3-oxobutanedioic acid  (cytosol)

134. _FORMIMINOGLUTAMASE_RXN_uned
   H2O + N-Formimidoyl-L-glutamate ⇌ L-Glutamate + Formamide  (cytosol)
   Genes: G-305

135. _GLYCINE_AMINOTRANSFERASE_RXN_uned
   Glyoxylate + L-Glutamate → Glycine + 2-Oxoglutarate  (cytosol)
   Genes: AGT1 or AT1G23310 or AT1G70580

136. _RXN_12912_uned
   2-Oxoglutarate + Aminated-Amine-Donors ⇌ L-Glutamate + Deaminated-Amine-Donors  (cytosol)

137. _GLUTAMATE_DEHYDROGENASE_RXN_uned
   L-Glutamate + H2O + NAD+ → 2-Oxoglutarate + Ammonia + NADH + PROTON cy  (cytosol)
   Genes: G-8963 or G-8964 or AT5G18170 or AT5G07440 or YDL215C Closed in the default model.

138. _2OXOGLUTARATEDEH_RXN_uned
   2-Oxoglutarate + CoA + NAD+ → Succinyl-CoA + CO2 + NADH  (cytosol)
   Genes: EG10979 or EG10980 or EG10543 or HS01727 or HS04324 or HS02832 or SYNPCC7942_1198

139. _HOMSUCTRAN_RXN_uned
   L-Homoserine + Succinyl-CoA → O-Succinyl-L-homoserine + CoA  (cytosol)
   Genes: EG10581

140. _O_SUCCHOMOSERLYASE_RXN_uned
   O-Succinyl-L-homoserine + L-Cysteine → L-Cystathionine + Succinate + PROTON cy  (cytosol)
   Genes: HP0106 or YJR130C or EG10582

141. _RXN_15131_uned
   L-Cystathionine ⇌ 2amac + L-Homocysteine  (cytosol)

142. _RXN_15124_uned
   2amac ⇌ 2-iminiopropanoate  (cytosol)
   Genes: G-6543 or HS05952 or HS06616 or EG10990 or G7624 or EG10930 or EG11623 or AT4G23600 or G-7984 or HS04050 or G7622 or EG10193 or EG10192 or EG11005 or G-17745 or EG10249 or G-7983 or HS06422 or G-11453 or G-12196 or G-12230 or EG10564 or EG10583 or G7038 or YGL184C or G-58293 or YFR055W or AT3G57050

143. _RXN_15127_uned
   2-iminiopropanoate + H2O → Pyruvate + Ammonia  (cytosol)
   Genes: STM4458

144. _ACETOOHBUTSYN_RXN_uned
   PROTON cy + Pyruvate + 2-Oxobutanoate ⇌ (S)-2-Aceto-2-hydroxybutanoate + CO2  (cytosol)
   Genes: G-9238 or G-9236 or G-34518 or G-34519 or EG10501 or G8221 or EG10502 or EG10494 or EG10499 or EG10500

145. _ACETOOHBUTREDUCTOISOM_RXN_uned
   PROTON cy + (S)-2-Aceto-2-hydroxybutanoate + NADPH → (R)-2,3-Dihydroxy-3-methylpentanoate + NADP+  (cytosol)
   Genes: G-34522 or EG10495

146. _DIHYDROXYMETVALDEHYDRAT_RXN_uned
   (R)-2,3-Dihydroxy-3-methylpentanoate → (S)-3-Methyl-2-oxopentanoate + H2O  (cytosol)
   Genes: G-9240 or G-9250 or G-34523 or EG10496

147. _RXN_16062_uned
   (S)-2-Aceto-2-hydroxybutanoate + NADH + PROTON cy → (R)-2,3-Dihydroxy-3-methylpentanoate + NAD+  (cytosol)
   Genes: G-9239 or G-9251

148. _DXS_RXN_uned
   PROTON cy + Pyruvate + Glyceraldehyde 3-phosphate → 1-deoxy-D-xylulose 5-phosphate + CO2  (cytosol)
   Genes: AT4G15560 or G-12458 or BSU24270 or G6237

149. _DXPREDISOM_RXN_uned
   1-deoxy-D-xylulose 5-phosphate + NADPH + PROTON cy ⇌ 2-C-methyl-D-erythritol 4-phosphate + NADP+  (cytosol)
   Genes: AT5G62790 or G-12152 or G-12459 or G-17894 or EG12715

150. _27760_RXN_uned
   PROTON cy + 2-C-methyl-D-erythritol 4-phosphate + CTP ⇌ 4-(cytidine 5'-diphospho)-2-C-methyl-D-erythritol + Diphosphate  (cytosol)
   Genes: AT2G02500 or G7423

151. _271148_RXN_uned
   4-(cytidine 5'-diphospho)-2-C-methyl-D-erythritol + ATP ⇌ PROTON cy + 2-phospho-4-(cytidine 5'-diphospho)-2-C-methyl-D-erythritol + ADP  (cytosol)
   Genes: G-9274 or EG11294

152. _RXN0_302_uned
   2-phospho-4-(cytidine 5'-diphospho)-2-C-methyl-D-erythritol ⇌ 2-C-methyl-D-erythritol 2,4-cyclodiphosphate + CMP  (cytosol)
   Genes: AT1G63970 or EG11816

153. _RXN_15878_uned
   2-C-methyl-D-erythritol 2,4-cyclodiphosphate + Flavodoxin (reduced) - obsolete → 1-hydroxy-2-methyl-2-(E)-butenyl 4-diphosphate + Flavodoxin (oxidized) - obsolete + H2O + PROTON cy  (cytosol)
   Genes: EG10370

154. _ISPH2_RXN_uned
   1-hydroxy-2-methyl-2-(E)-butenyl 4-diphosphate + 2 PROTON cy + 2 Reduced ferredoxin → Isopentenyl diphosphate + 2 Oxidized ferredoxin + H2O  (cytosol)
   Genes: AT4G34350 or EG11081

155. _IPPISOM_RXN_uned
   Isopentenyl diphosphate ⇌ Dimethylallyl diphosphate  (cytosol)
   Genes: G-80645 or G-80641 or YPL117C or AT5G16440 or AT3G02780 or G-11191 or HS07522 or HS00895 or G7508

156. _GPPSYN_RXN_uned
   Dimethylallyl diphosphate + Isopentenyl diphosphate → Geranyl diphosphate + Diphosphate  (cytosol)
   Genes: YJL167W or G-9077 or AT5G47770 or G-9296 or G-9295 or AT2G34630 or GGPS1-C or HS07859 or HS08528 or G-11193 or G-15524 or G-15939 or G-15940 or G-17857 or G-43989 or G-44303 or EG10508

157. _FPPSYN_RXN_uned
   Geranyl diphosphate + Isopentenyl diphosphate → Farnesyl diphosphate + Diphosphate  (cytosol)
   Genes: YJL167W or AT4G17190 or G-9077 or G-9269 or AT5G47770 or GGPS1-C or SGN-U313326 or HS07859 or HS08528 or G-11193 or G185E-7675 or G-44224 or G-44303 or EG10508

158. _RXN_8992_uned
   5 Isopentenyl diphosphate + Farnesyl diphosphate → All-trans-Octaprenyl diphosphate + 5 Diphosphate  (cytosol)
   Genes: EG10017

159. _4OHBENZOATE_OCTAPRENYLTRANSFER_RXN_uned
   All-trans-Octaprenyl diphosphate + 4-Hydroxybenzoate → 3-Octaprenyl-4-hydroxybenzoate + Diphosphate  (cytosol)
   Genes: EG11370

160. _3_OCTAPRENYL_4_OHBENZOATE_DECARBOX_RXN_uned
   PROTON cy + 3-Octaprenyl-4-hydroxybenzoate → 2-Octaprenylphenol + CO2  (cytosol)
   Genes: G-44163 or EG11396

161. _2_OCTAPRENYLPHENOL_HYDROX_RXN_uned
   2-Octaprenylphenol + O2 + NADPH + PROTON cy → 2-Octaprenyl-6-hydroxyphenol + H2O + NADP+  (cytosol)
   Genes: G-55024 or EG11333

162. _2_OCTAPRENYL_6_OHPHENOL_METHY_RXN_uned
   (S)-S-adenosyl-L-methionine + 2-Octaprenyl-6-hydroxyphenol ⇌ PROTON cy + 2-Octaprenyl-6-methoxyphenol + S-Adenosyl-L-homocysteine  (cytosol)
   Genes: EG11143

163. _2_OCTAPRENYL_6_METHOXYPHENOL_HYDROX_RXN_uned
   2-Octaprenyl-6-methoxyphenol + O2 + NADPH + PROTON cy → 2-Octaprenyl-6-methoxy-1,4-benzoquinol + H2O + NADP+  (cytosol)
   Genes: G-55024 or EG11324

164. _2_OCTAPRENYL_METHOXY_BENZOQ_METH_RXN_uned
   (S)-S-adenosyl-L-methionine + 2-Octaprenyl-6-methoxy-1,4-benzoquinol ⇌ PROTON cy + S-Adenosyl-L-homocysteine + 2-Octaprenyl-3-methyl-6-methoxy- 1,4-benzoquinol  (cytosol)
   Genes: EG11473

165. _RXN_9229_uned
   (S)-S-adenosyl-L-methionine + 2-heptaprenyl-3-methyl-5-hydroxy-6-methoxy-1,4-benzoquinol ⇌ PROTON cy + 2-[(2E,6E,10E,14E,18E,22E)-3,7,11,15,19,23,27-heptamethyloctacosa-2,6,10,14,18,22,26-heptaen-1-yl]-5,6-dimethoxy-3-methylbenzene-1,4-diol + S-Adenosyl-L-homocysteine  (cytosol)

166. _RXN_9227_uned
   (S)-S-adenosyl-L-methionine + 2-[(2E,6E,10E,14E,18E,22E)-3,7,11,15,19,23,27-heptamethyloctacosa-2,6,10,14,18,22,26-heptaen-1-yl]-6-methoxybenzene-1,4-diol ⇌ PROTON cy + 2-methoxy-3-methyl-6-all-trans-heptaprenyl-1,4-benzoquinol + S-Adenosyl-L-homocysteine  (cytosol)

167. _RXN_9225_uned
   (S)-S-adenosyl-L-methionine + 2-heptaprenyl-6-hydroxyphenol ⇌ PROTON cy + 2-[(2E,6E,10E,14E,18E,22E)-3,7,11,15,19,23,27-heptamethyloctacosa-2,6,10,14,18,22,26-heptaen-1-yl]-6-methoxyphenol + S-Adenosyl-L-homocysteine  (cytosol)

168. _RXN_9242_uned
   (S)-S-adenosyl-L-methionine + 2-methoxy-6-[(2E,6E,10E,14E,18E,22E,26E,30E)-3,7,11,15,19,23,27,31,35-nonamethylhexatriaconta-2,6,10,14,18,22,26,30,34-nonaen-1-yl]benzene-1,4-diol ⇌ PROTON cy + 2-methoxy-3-methyl-6-all-trans-nonaprenyl-1,4-benzoquinol + S-Adenosyl-L-homocysteine  (cytosol)

169. _21164_RXN_uned
   (S)-S-adenosyl-L-methionine + 3-demethylubiquinol-9 ⇌ PROTON cy + 2,3-dimethoxy-5-methyl-6-[(2E,6E,10E,14E,18E,22E,26E,30E)-3,7,11,15,19,23,27,31,35-nonamethylhexatriaconta-2,6,10,14,18,22,26,30,34-nonaen-1-yl]benzene-1,4-diol + S-Adenosyl-L-homocysteine  (cytosol)
   Genes: G-10586

170. _RXN_9240_uned
   (S)-S-adenosyl-L-methionine + 2-nonaprenyl-6-hydroxyphenol ⇌ PROTON cy + 2-methoxy-6-(all-trans-nonaprenyl)phenol + S-Adenosyl-L-homocysteine  (cytosol)

171. _RXN_9237_uned
   (S)-S-adenosyl-L-methionine + 2-decaprenyl-5-hydroxy-6-methoxy-3-methyl-1,4-benzoquinol ⇌ PROTON cy + Q10h2 + S-Adenosyl-L-homocysteine  (cytosol)
   Genes: HS05632 or G-55027

172. _RXN_9235_uned
   (S)-S-adenosyl-L-methionine + 2-[(2E,6E,10E,14E,18E,22E,26E,30E,34E)-3,7,11,15,19,23,27,31,35,39-decamethyltetraconta-2,6,10,14,18,22,26,30,34,38-decaen-1-yl]-6-methoxybenzene-1,4-diol ⇌ PROTON cy + 2-decaprenyl-6-methoxy-3-methyl-1,4-benzoquinol + S-Adenosyl-L-homocysteine  (cytosol)
   Genes: HS03347 or G-55028

173. _RXN_9233_uned
   (S)-S-adenosyl-L-methionine + 2-decaprenyl-6-hydroxyphenol ⇌ PROTON cy + 2-[(2E,6E,10E,14E,18E,22E,26E,30E,34E)-3,7,11,15,19,23,27,31,35,39-decamethyltetraconta-2,6,10,14,18,22,26,30,34,38-decaen-1-yl]-6-methoxyphenol + S-Adenosyl-L-homocysteine  (cytosol)
   Genes: G-55027

174. _RXN_11475_uned
   (S)-S-adenosyl-L-methionine + Malonyl-[acyl-carrier protein] ⇌ Malonyl-[acp] methyl ester + S-Adenosyl-L-homocysteine  (cytosol)
   Genes: EG10119

175. _DHHB_METHYLTRANSFER_RXN_uned
   (S)-S-adenosyl-L-methionine + 2-Octaprenyl-3-methyl-5-hydroxy-6-methoxy-1,4-benzoquinol ⇌ PROTON cy + Ubiquinol-8 + S-Adenosyl-L-homocysteine  (cytosol)
   Genes: EG11143

176. _RXN_13826_uned
   (S)-S-adenosyl-L-methionine + NNXVOJHDIACVHI-DLNMIVMTSA-H ⇌ Precorrin 8 + S-Adenosyl-L-homocysteine + 2 PROTON cy  (cytosol)
   Genes: G-489

177. _RXN_13824_uned
   (S)-S-adenosyl-L-methionine + Precorrin 6B + PROTON cy ⇌ NNXVOJHDIACVHI-DLNMIVMTSA-H + S-Adenosyl-L-homocysteine + CO2  (cytosol)
   Genes: G-489

178. _RXN_8675_uned
   (S)-S-adenosyl-L-methionine + 3,3',3'',3'''-[(12S,13S)-3,8,13,17-tetrakis(carboxymethyl)-13-methyl-5,10,12,13,20,24-hexahydroporphyrin-2,7,12,18-tetrayl]tetrapropanoic acid ⇌ S-Adenosyl-L-homocysteine + Dihydrosirohydrochlorin  (cytosol)
   Genes: G-508 or STM3477 or G-9411 or G3O-32035 or EG10188

179. _R322_RXN_uned
   Precorrin 5 + (S)-S-adenosyl-L-methionine + H2O ⇌ Acetate + S-Adenosyl-L-homocysteine + Precorrin 6A + 2 PROTON cy  (cytosol)
   Genes: G-499

180. _211133_RXN_uned
   (S)-S-adenosyl-L-methionine + Precorrin 4 ⇌ Precorrin 5 + S-Adenosyl-L-homocysteine + PROTON cy  (cytosol)
   Genes: G-498

181. _211131_RXN_uned
   (S)-S-adenosyl-L-methionine + Precorrin 3B ⇌ 2 PROTON cy + Precorrin 4 + S-Adenosyl-L-homocysteine  (cytosol)
   Genes: G-497